AGORA2 Bacillus thuringiensis serovar pulsiensis BGSC 4CC1: Urea cycle
Organism: Bacillus thuringiensis serovar pulsiensis BGSC 4CC1
7 reactions and 9 genes.

1. N-acetylglutamate synthase, EC 2.3.1.1
   Acetyl-CoA + L-glutamate => N-acetyl-L-glutamate(2-) + CoA + H+  (cytosol)
   Genes: 527028.3.5347_19_1.peg or 527028.3.5347_19_1.peg

2. Acetylornithine deacetylase, reversible, EC 3.5.1.14, 3.5.1.16
   N(2)-acetyl-L-ornithine + H2O <=> Acetate + Ornithine  (cytosol)
   Genes: 527028.3.5349_8.peg or 527028.3.647.peg

3. ornithine carbamoyltransferase, EC 2.1.3.3
   Carbamoyl phosphate + Ornithine <=> L-citrulline + H+ + phosphate  (cytosol)
   Genes: 527028.3.5350_21.peg or 527028.3.705_21.peg

4. N-acetyl-g-glutamyl-phosphate reductase, EC 1.2.1.38
   2-acetamido-5-oxopentanoate + NADP+ + phosphate <=> N-acetyl-L-gamma-glutamyl phosphate(3-) + H+ + NADPH  (cytosol)
   Genes: 527028.3.5348_5.peg

5. Arginase, EC 3.5.3.1
   L-arginine + H2O => Ornithine + Urea  (cytosol)
   Genes: BTHUR0012_RS00785

6. L-Glutamate 5-Semialdehyde Dehydratase (Spontaneous)
   L-Glutamate 5-semialdehyde => 1-Pyrroline-5-carboxylate + H2O + H+  (cytosol)

7. Spermidine Synthase, EC 2.5.1.16
   S-Adenosylmethioninamine + Putrescine => 5-Methylthioadenosine + H+ + Spermidine  (cytosol)
   Genes: BTHUR0012_RS26610 or BTHUR0012_RS25710

Genes: 527028.3.5347_19_1.peg, 527028.3.5349_8.peg, 527028.3.647.peg, 527028.3.5348_5.peg, BTHUR0012_RS00785, 527028.3.5350_21.peg, 527028.3.705_21.peg, BTHUR0012_RS26610, BTHUR0012_RS25710